One subsystem of KBase model GCF_000696485.1, a genome-scale metabolic model of Halomonas campaniensis: 5 reactions and 6 genes.
The model file names no subsystems; reactions are grouped by the subsystem or pathway that their identifiers have in BiGG, VMH, KEGG or MetaCyc, so a group may be only a fragment of its pathway.

1. 1D-myo-Inositol 1-phosphate phosphohydrolase, EC 3.1.3.25
   H2O + Inositol 1-phosphate => Phosphate + L-Inositol  (cytosol)
   Genes: FF32_RS09970 and FF32_RS09115 and FF32_RS15520
   KEGG R01185

2. 1D-myo-Inositol 4-phosphate phosphohydrolase, EC 3.1.3.25
   H2O + Inositol 4-phosphate => Phosphate + L-Inositol  (cytosol)
   Genes: FF32_RS09970 and FF32_RS09115 and FF32_RS15520
   KEGG R01186

3. 2,4,6/3,5-Pentahydroxycyclohexanone hydro-lyase, EC 4.2.1.44
   2-Inosose => H2O + DKDI  (cytosol)
   Genes: FF32_RS03845
   KEGG R02782

4. 3D-(3,5/4)-Trihydroxycyclohexane-1,2-dione acylhydrolase (decyclizing), EC 3.7.1.-, 3.7.1.22
   H2O + DKDI => H+ + 5-Deoxy glucuronic acid  (cytosol)
   Genes: FF32_RS03850
   KEGG R08603

5. 5-Deoxy-glucuranate isomerase, EC 5.3.1.-
   5-Deoxy glucuronic acid <=> DKH  (cytosol)
   Genes: FF32_RS03890
   KEGG R08503

Genes: FF32_RS09970, FF32_RS09115, FF32_RS15520, FF32_RS03890, FF32_RS03845, FF32_RS03850

Subsystem: Inositol phosphate metabolism